Path2Models BMID000000140440: Ubiquinone and other terpenoid-quinone biosynthesis
Organism: Helicobacter pylori (strain PeCan4)
11 reactions and 6 genes.
The model assigns no subsystems; reactions are grouped by the KEGG pathway of their KEGG reaction, so a group may be only a fragment of its pathway. Arrows are two-way because the pipeline did not curate directions.

1. 4-hydroxy-3-polyprenylbenzoate carboxy-lyase, EC 4.1.1.-
   H(+) + 4-Hydroxy-3-polyprenylbenzoate ⇌ CO(2) + 2-Polyprenylphenol  (intracellular)
   Genes: HPPC_05125 or HPPC_07235

2. 3-octaprenyl-4-hydroxybenzoate carboxy-lyase, EC 4.1.1.-
   H(+) + 4-hydroxy-3-octaprenylbenzoate ⇌ CO(2) + 2-octaprenylphenol  (intracellular)
   Genes: HPPC_05125 or HPPC_07235 or MetaCyc_GH9T_1431_MONOMER

3. R04987, EC 1.14.13.-
   3-(all-trans-octaprenyl)benzene-1,2-diol + H2O + NADP(+) ⇌ H(+) + 2-octaprenylphenol + dioxygen + NADPH  (intracellular)

4. R06859, EC 2.1.1.163
   H(+) + Phylloquinone + S-adenosyl-L-homocysteine ⇌ S-adenosyl-L-methionine + demethylphylloquinone  (intracellular)
   Genes: HPPC_07275

5. S-adenosyl-L-methione:demethylmenaquinone methyltransferase, EC 2.1.1.163
   H(+) + S-adenosyl-L-homocysteine + Menaquinone ⇌ S-adenosyl-L-methionine + 2-Demethylmenaquinone  (intracellular)
   Genes: HPPC_07275

6. R08774, EC 2.1.1.201
   S-adenosyl-L-homocysteine + 2-Polyprenyl-3-methyl-6-methoxy-1,4-benzoquinone ⇌ S-adenosyl-L-methionine + 2-Polyprenyl-6-methoxy-1,4-benzoquinone  (intracellular)
   Genes: HPPC_07275

7. methyltransferase, EC 2.1.1.163, 2.1.1.201
   H(+) + S-adenosyl-L-homocysteine + 2-Octaprenyl-3-methyl-6-methoxy-1,4-benzoquinone ⇌ S-adenosyl-L-methionine + 6-methoxy-2-octaprenyl-1,4-benzoquinone  (intracellular)
   Genes: HPPC_07275

8. S-adenosyl-L-methionine:3-(all-trans-octaprenyl)benzene-1,2-diol 2-O-methyltransferase, EC 2.1.1.222, 2.1.1.64
   H(+) + 2-methoxy-6-(all-trans-octaprenyl)phenol + S-adenosyl-L-homocysteine ⇌ S-adenosyl-L-methionine + 3-(all-trans-octaprenyl)benzene-1,2-diol  (intracellular)

9. L-tyrosine:2-oxoglutarate aminotransferase, EC 2.6.1.1, 2.6.1.5, 2.6.1.57, 2.6.1.9
   2-oxoglutarate + L-tyrosine zwitterion ⇌ 3-(4-hydroxyphenyl)pyruvate + L-glutamate  (intracellular)
   Genes: HPPC_03440

10. Polyisopentenylpyrolinate:4-hydroxybenzoate nonaprenyltransferase, EC 2.5.1.-, 2.5.1.39
   H(+) + diphosphate(3-) + 4-Hydroxy-3-polyprenylbenzoate ⇌ 4-hydroxybenzoate + all-trans-Polyprenyl diphosphate  (intracellular)
   Genes: HPPC_06690

11. all-trans-octaprenyl-diphosphate:4-hydroxybenzoate 3-octaprenyltransferase, EC 2.5.1.-, 2.5.1.39
   4-hydroxybenzoate + all-trans-Octaprenyl diphosphate ⇌ diphosphate(3-) + 4-hydroxy-3-octaprenylbenzoate  (intracellular)
   Genes: HPPC_06690